Terpenoid backbone biosynthesis in an organism or community that the file does not name
Subsystem of azospira_genomic (mishakula-group/community_sampling), a genome-scale metabolic model of an organism or community that the file does not name. It holds 5 reactions and 2 genes.
The model file names no subsystems; reactions are grouped by the subsystem or pathway that their identifiers have in BiGG, VMH, KEGG or MetaCyc, so a group may be only a fragment of its pathway.

1. isopentenyl-diphosphate:NAD(P)+ oxidoreductase, EC 1.17.7.4, 1.17.1.2
   1-Hydroxy-2-methyl-2-butenyl 4-diphosphate0 [agri_c] + 0.01 agri_rxn04113_agri_c0_agri_c upper bound [fraction_reaction] + H+0 [agri_c] + NADPH0 [agri_c] => H2O0 [agri_c] + NADP0 [agri_c] + Isopentenyldiphosphate0 [agri_c]
   Genes: agri_NZ_CP026363_1_1382301_1383233

2. R08210, EC 1.17.7.4, 1.17.1.2
   0.01 agri_rxn08352_agri_c0_agri_c lower bound [fraction_reaction] + H2O0 [agri_c] + NAD0 [agri_c] + DMAPP0 [agri_c] => H+0 [agri_c] + NADH0 [agri_c] + 1-Hydroxy-2-methyl-2-butenyl 4-diphosphate0 [agri_c]
   Genes: agri_NZ_CP026363_1_1382301_1383233

3. dimethyallyl diphosphate:NADP+ oxidoreductase, EC 1.17.7.4, 1.17.1.2
   0.01 agri_rxn04996_agri_c0_agri_c lower bound [fraction_reaction] + H+0 [agri_c] + NADPH0 [agri_c] + 1-Hydroxy-2-methyl-2-butenyl 4-diphosphate0 [agri_c] => H2O0 [agri_c] + NADP0 [agri_c] + DMAPP0 [agri_c]
   Genes: agri_NZ_CP026363_1_1382301_1383233

4. isopentenyl-diphosphate:NAD+ oxidoreductase, EC 1.17.7.4, 1.17.1.2
   0.01 agri_rxn08756_agri_c0_agri_c upper bound [fraction_reaction] + H+0 [agri_c] + NADH0 [agri_c] + 1-Hydroxy-2-methyl-2-butenyl 4-diphosphate0 [agri_c] => H2O0 [agri_c] + NAD0 [agri_c] + Isopentenyldiphosphate0 [agri_c]
   Genes: agri_NZ_CP026363_1_1382301_1383233

5. (2E,6E)-farnesyl-diphosphate:isopentenyl-diphosphate cistransferase (adding 8 isopentenyl units), EC 2.5.1.31
   trans,trans,cis-Geranylgeranyl diphosphate0 [agri_c] + 0.01 agri_rxn04308_agri_c0_agri_c upper bound [fraction_reaction] + 7 Isopentenyldiphosphate0 [agri_c] => 7 PPi0 [agri_c] + 7 H+0 [agri_c] + Bactoprenyl diphosphate0 [agri_c]
   Genes: agri_NZ_CP026363_1_2664427_2665119

Genes: agri_NZ_CP026363_1_1382301_1383233, agri_NZ_CP026363_1_2664427_2665119